fatty acid salvage in an organism or community that the file does not name
Subsystem of Cecum.out.p_ctg.gfa.seq.fa.len.linear.fa.bin.510 (ParkinsonLab/ChickenGIT_modeling), a genome-scale metabolic model of an organism or community that the file does not name. It holds 33 reactions.

1. Butanoate:CoA ligase (AMP-forming), EC 6.2.1.3
   ATP + CoA + Butyrate => PPi + H+ + AMP + Butyryl-CoA  (cytosol)

2. Palmitate:CoA ligase (AMP-forming), EC 6.2.1.3
   ATP + CoA + Palmitate => PPi + H+ + AMP + Palmitoyl-CoA  (cytosol)

3. FACOAL140(ISO), EC 6.2.1.3
   ATP + CoA + fa1 => PPi + AMP + fa1coa  (cytosol)

4. FACOAL150(anteiso), EC 6.2.1.3
   ATP + CoA + fa4 => PPi + AMP + fa4coa  (cytosol)

5. FACOAL150(ISO), EC 6.2.1.3
   ATP + CoA + fa3 => PPi + AMP + fa3coa  (cytosol)

6. FACOAL160(ISO), EC 6.2.1.3
   ATP + CoA + fa6 => PPi + AMP + fa6coa  (cytosol)

7. FACOAL170(anteiso), EC 6.2.1.3
   ATP + CoA + fa12 => PPi + AMP + fa12coa  (cytosol)

8. FACOAL170(ISO), EC 6.2.1.3
   ATP + CoA + fa11 => PPi + AMP + fa11coa  (cytosol)

9. acyl-coenzyme A ligase, EC 6.2.1.3
   ATP + CoA + Myristic acid => PPi + H+ + AMP + Myristoyl-CoA  (cytosol)

10. fatty-acid-CoA ligase (decanoate transport via vectoral Co-A coupling), EC 6.2.1.3
   ATP [cytosol] + CoA [cytosol] + H+ [extracellular space] + Decanoate [extracellular space] => PPi [cytosol] + 2 H+ [cytosol] + AMP [cytosol] + Decanoyl-CoA [cytosol]

11. fatty-acid-CoA ligase (dodecanoate transport via vectoral Co-A coupling), EC 6.2.1.3
   ATP [cytosol] + CoA [cytosol] + H+ [extracellular space] + ddca [extracellular space] => PPi [cytosol] + 2 H+ [cytosol] + AMP [cytosol] + Lauroyl-CoA [cytosol]

12. fatty-acid-CoA ligase (tetradecanoate transport via vectoral Co-A coupling), EC 6.2.1.3
   ATP [cytosol] + CoA [cytosol] + H+ [extracellular space] + Myristic acid [extracellular space] => PPi [cytosol] + 2 H+ [cytosol] + AMP [cytosol] + Myristoyl-CoA [cytosol]

13. fatty-acid-CoA ligase (tetradecenoate transport via vectoral Co-A coupling), EC 6.2.1.3
   ATP [cytosol] + CoA [cytosol] + H+ [extracellular space] + tetradecenoate [extracellular space] => PPi [cytosol] + H+ [cytosol] + AMP [cytosol] + Tetradecenoyl-CoA [cytosol]

14. fatty-acid-CoA ligase (hexadecanoate transport via vectoral Co-A coupling), EC 6.2.1.3
   ATP [cytosol] + CoA [cytosol] + H+ [extracellular space] + Palmitate [extracellular space] => PPi [cytosol] + 2 H+ [cytosol] + AMP [cytosol] + Palmitoyl-CoA [cytosol]

15. fatty-acid-CoA ligase (hexadecenoate transport via vectoral Co-A coupling), EC 6.2.1.3
   ATP [cytosol] + CoA [cytosol] + H+ [extracellular space] + hexadecenoate [extracellular space] => PPi [cytosol] + H+ [cytosol] + AMP [cytosol] + Hexadecenoyl-CoA [cytosol]

16. fatty-acid-CoA ligase (octadecanoate transport via vectoral Co-A coupling), EC 6.2.1.3
   ATP [cytosol] + CoA [cytosol] + H+ [extracellular space] + ocdca [extracellular space] => PPi [cytosol] + 2 H+ [cytosol] + AMP [cytosol] + strcoa [cytosol]

17. fatty-acid-CoA ligase (octadecenoate transport via vectoral Co-A coupling), EC 6.2.1.3
   ATP [cytosol] + CoA [cytosol] + H+ [extracellular space] + octadecenoate [extracellular space] => PPi [cytosol] + H+ [cytosol] + AMP [cytosol] + Octadecenoyl-CoA [cytosol]

18. fatty-acid-CoA ligase (hexanoate transport via vectoral Co-A coupling), EC 6.2.1.3
   ATP [cytosol] + CoA [cytosol] + H+ [extracellular space] + Hexanoate [extracellular space] => PPi [cytosol] + 2 H+ [cytosol] + AMP [cytosol] + Hexanoyl-CoA [cytosol]

19. fatty-acid-CoA ligase (octanoate transport via vectoral Co-A coupling), EC 6.2.1.3
   ATP [cytosol] + CoA [cytosol] + H+ [extracellular space] + octanoate [extracellular space] => PPi [cytosol] + 2 H+ [cytosol] + AMP [cytosol] + Octanoyl-CoA [cytosol]

20. octanoyl-CoA ligase, EC 6.2.1.3
   ATP + CoA + octanoate => PPi + H+ + AMP + Octanoyl-CoA  (cytosol)

21. fatty-acid--CoA ligase (octadecynoate), EC 6.2.1.3
   ATP + CoA + octadecynoate => PPi + AMP + Octadecynoyl-CoA  (cytosol)

22. acyl-coenzyme A ligase, EC 6.2.1.3
   ATP + CoA + ocdca => PPi + H+ + AMP + strcoa  (cytosol)

23. acyl-coenzyme A ligase, EC 6.2.1.3
   ATP + CoA + ddca => PPi + H+ + AMP + Lauroyl-CoA  (cytosol)

24. fatty-acid--CoA ligase (decanoate), peroxisomal, EC 6.2.1.3
   ATP + CoA + Decanoate => PPi + H+ + AMP + Decanoyl-CoA  (cytosol)

25. fatty-acid--CoA ligase (Iso-C16:1), EC 6.2.1.3
   ATP + CoA + Fatty acid (Iso-C16:1) <=> PPi + H+ + AMP + Iso-C16:1 CoA  (cytosol)

26. fatty-acid--CoA ligase (anteiso-C17:1), EC 6.2.1.3
   ATP + CoA + Fatty acid (Anteiso-C17:1) <=> PPi + H+ + AMP + Anteiso-C17:1 CoA  (cytosol)

27. fatty-acid--CoA ligase (Iso-C17:1), EC 6.2.1.3
   ATP + CoA + Fatty acid (Iso-C17:1) <=> PPi + H+ + AMP + Iso-C17:1 CoA  (cytosol)

28. fatty-acid--CoA ligase (Iso-C14:0), EC 6.2.1.3
   ATP + CoA + fa1 => PPi + AMP + Iso-C14:0 CoA  (cytosol)

29. fatty-acid--CoA ligase (anteiso-C15:0), EC 6.2.1.3
   ATP + CoA + fa4 => PPi + AMP + Anteiso-C15:0 CoA  (cytosol)

30. fatty-acid--CoA ligase (Iso-C15:0), EC 6.2.1.3
   ATP + CoA + fa3 => PPi + AMP + Iso-C15:0 CoA  (cytosol)

31. fatty-acid--CoA ligase (Iso-C16:0), EC 6.2.1.3
   ATP + CoA + fa6 => PPi + AMP + Iso-C16:0 CoA  (cytosol)

32. fatty-acid--CoA ligase (Iso-C17:0), EC 6.2.1.3
   ATP + CoA + fa11 => PPi + AMP + Iso-C17:0 CoA  (cytosol)

33. acyl coa transferase (c18:1(c9)), EC 6.2.1.3
   ATP + CoA + Oleate => PPi + H+ + AMP + cis-octadec-9-enoyl-coa  (cytosol)